L-glutamine biosynthesis I in an organism or community that the file does not name
Subsystem of filtered-Reactions.tbl (DriesClose/Validation-PaRMMoSaHN), a genome-scale metabolic model of an organism or community that the file does not name. It holds 3 reactions and 1 gene.

1. L-Glutamate:ammonia ligase (ADP-forming) (rxn00187_c0), EC 6.3.1.2
   ATP + L-Glutamate + NH3 -> Phosphate + H+ + ADP + L-Glutamine  (cytosol)
   Genes: EABAIN_12095

2. glutamine synthetase, putative (rxn31278_c0), EC 6.3.1.2
   ATP + NH3 + Undecaprenyl-diphospho-N-acetylmuramoyl-(N-acetylglucosamine)-L-alanyl-D-glutamyl-L-lysyl-D-alanyl-D-alanine -> Phosphate + H+ + ADP + Undecaprenyl-diphospho-N-acetylmuramoyl-(N-acetylglucosamine)-L-alanyl-D-glutaminyl-L-lysyl-D-alanyl-D-alanine  (cytosol)
   Genes: EABAIN_12095

3. glutamine synthetase, putative (rxn31279_c0), EC 6.3.1.2
   ATP + NH3 + Undecaprenyl-diphospho-N-acetylmuramoyl--N-acetylglucosamine-L-ala-D-glu-meso-2-6-diaminopimeloyl-D-ala-D-ala -> Phosphate + H+ + ADP + Undecaprenyl-diphospho-N-acetylmuramoyl-(N-acetylglucosamine)-L-alanyl-D-glutaminyl-meso-2,6-diaminopimeloyl-D-alanyl-D-alanine  (cytosol)
   Genes: EABAIN_12095